Pentose phosphate pathway in Rickettsia amblyommii (strain GAT-30V)
Subsystem of Path2Models BMID000000140648, a genome-scale metabolic model of Rickettsia amblyommii (strain GAT-30V). It holds 2 reactions and 2 genes.
The model assigns no subsystems; reactions are grouped by the KEGG pathway of their KEGG reaction, so a group may be only a fragment of its pathway. Arrows are two-way because the pipeline did not curate directions.

1. ATP:D-ribose-5-phosphate diphosphotransferase, EC 2.7.6.1
   H(+) + AMP + 5-phosphoribosyl diphosphate <=> ATP + D-ribose 5-phosphate  (intracellular)
   Genes: MCE_01240
   KEGG R01049

2. D-ribose-5-phosphate aldose-ketose-isomerase, EC 5.3.1.20, 5.3.1.6
   D-ribulose 5-phosphate(2-) <=> D-ribose 5-phosphate  (intracellular)
   Genes: MCE_02815
   KEGG R01056